Ruminiclostridium_3 (cgj-tang/MAMBO_MCMC_run): Nicotinate and nicotinamide metabolism
Organism: Ruminiclostridium papyrosolvens DSM 2782
17 reactions and 19 genes.
The model file names no subsystems; reactions are grouped by the subsystem or pathway that their identifiers have in BiGG, VMH, KEGG or MetaCyc, so a group may be only a fragment of its pathway.

reaction | equation | compartment | EC | gene rule | PMID
rxn00077_c0: ATP:NAD+ 2'-phosphotransferase | ATP + NAD <-> NADP + ADP + H+ | cytosol_0 | 2.7.1.23 | fig|588581.3.peg.3331 | -
rxn07346_c0: 2,6-dihydroxypseudooxynicotinehydrolase | H2O + 2,6-Dihydroxypseudooxynicotine <-> H+ + 2,6-Dihydroxypyridine + 4-Methylaminobutyrate | cytosol_0 | 3.7.1.-, 3.7.1.19 | fig|588581.3.peg.1925 | -
rxn00338_c0: L aspartate oxygen oxidoreductase | O2 + L-Aspartate -> H2O2 + H+ + Iminoaspartate | cytosol_0 | 1.4.3.16 | fig|588581.3.peg.3413 | -
rxn02988_c0: glycerone phosphate iminosuccinate alkyltransferase cyclizing | Glycerone-phosphate + Iminoaspartate -> 2 H2O + Phosphate + Quinolinate | cytosol_0 | 2.5.1.72 | fig|588581.3.peg.3412 | -
rxn02402_c0: Nicotinate nucleotide pyrophosphate phosphoribosyltransferase carboxylating | H+ + PRPP + Quinolinate -> CO2 + PPi + Nicotinate ribonucleotide | cytosol_0 | 2.4.2.19 | (fig|588581.3.peg.3414) or (fig|588581.3.peg.2071) | -
rxn02400_c0: Nicotinate D-ribonucleotide phosphohydrolase | H2O + Nicotinate ribonucleotide -> Phosphate + Nicotinate D-ribonucleoside | cytosol_0 | 3.1.3.5 | (fig|588581.3.peg.2716) or (fig|588581.3.peg.1954) | -
rxn01647_c0: Nicotinate D-ribonucleoside:orthophosphate ribosyltransferase | Phosphate + Nicotinate D-ribonucleoside <-> H+ + Niacin + Ribose 1-phosphate | cytosol_0 | 2.4.2.1 | fig|588581.3.peg.1334 | -
rxn01265_c0: Nicotinate D ribonucleotide diphosphate phosphoribosyltransferase | PPi + Nicotinate ribonucleotide <-> PRPP + Niacin | cytosol_0 | 2.4.2.11 | (fig|588581.3.peg.1154) or (fig|588581.3.peg.182) | -
rxn01646_c0: N-Ribosylnicotinamide:orthophosphate ribosyltransferase | Phosphate + N-Ribosylnicotinamide <-> H+ + Nicotinamide + Ribose 1-phosphate | cytosol_0 | 2.4.2.1 | fig|588581.3.peg.1334 | -
rxn00938_c0: Nicotinamide amidohydrolase | H2O + Nicotinamide -> NH3 + Niacin | cytosol_0 | 3.5.1.19, 3.5.1.4 | fig|588581.3.peg.183 | -
rxn01669_c0: Nicotinamide-D-ribonucleotide amidohydrolase | H2O + Nicotinamide ribonucleotide <-> NH3 + Nicotinate ribonucleotide | cytosol_0 | 3.5.1.42 | fig|588581.3.peg.166 | -
rxn02155_c0: ATP:nicotinamide-nucleotide adenylyltransferase | ATP + Nicotinate ribonucleotide <-> PPi + Deamido-NAD | cytosol_0 | 2.7.7.1, 2.7.7.18 | (fig|588581.3.peg.2360) or ((fig|588581.3.peg.2586) or (fig|588581.3.peg.560) or (fig|588581.3.peg.3443)) or (fig|588581.3.peg.2360) | -
rxn00190_c0: Deamido-NAD+:L-glutamine amido-ligase (AMP-forming) | H2O + ATP + L-Glutamine + Deamido-NAD -> NAD + PPi + AMP + L-Glutamate + 2 H+ | cytosol_0 | 6.3.5.1 | fig|588581.3.peg.3181 | -
rxn00138_c0: deamido NAD ammonia ligase AMP forming | ATP + NH3 + Deamido-NAD -> NAD + PPi + AMP + 2 H+ | cytosol_0 | 6.3.1.5, 6.3.5.1 | fig|588581.3.peg.3181 | -
rxn01670_c0: Nicotinamide ribonucleotide phosphohydrolase | H2O + Nicotinamide ribonucleotide -> Phosphate + N-Ribosylnicotinamide | cytosol_0 | 3.1.3.5 | (fig|588581.3.peg.1954) or (fig|588581.3.peg.2716) | -
rxn01671_c0: ATP:N-ribosylnicotinamide 5'-phosphotransferase | ATP + N-Ribosylnicotinamide <-> ADP + H+ + Nicotinamide ribonucleotide | cytosol_0 | 2.7.1.22 | fig|588581.3.peg.2677 | -
rxn00105_c0: ATP:nicotinamide-nucleotide adenylyltransferase | ATP + Nicotinamide ribonucleotide <-> NAD + PPi | cytosol_0 | 2.7.7.1, 2.7.7.18 | ((fig|588581.3.peg.3443) or (fig|588581.3.peg.560) or (fig|588581.3.peg.2586)) or (fig|588581.3.peg.2360) | -

Genes: fig|588581.3.peg.3412, fig|588581.3.peg.2716, fig|588581.3.peg.1954, fig|588581.3.peg.3181, fig|588581.3.peg.166, fig|588581.3.peg.3414, fig|588581.3.peg.2071, fig|588581.3.peg.183, fig|588581.3.peg.2360, fig|588581.3.peg.2586, fig|588581.3.peg.560, fig|588581.3.peg.3443, fig|588581.3.peg.1334, fig|588581.3.peg.1154, fig|588581.3.peg.182, fig|588581.3.peg.2677, fig|588581.3.peg.3331, fig|588581.3.peg.1925, fig|588581.3.peg.3413